Urea cycle in Treponema socranskii subsp socranskii VPI DR56BR1116 ATCC 35536
Subsystem of AGORA2 Treponema socranskii subsp socranskii VPI DR56BR1116 ATCC 35536, a genome-scale metabolic model of Treponema socranskii subsp socranskii VPI DR56BR1116 ATCC 35536, version 2.01. It holds 5 reactions and 5 genes.

reaction | equation | compartment | EC | gene rule | PMID
ACGS: N-acetylglutamate synthase | Acetyl-CoA + L-glutamate -> N-acetyl-L-glutamate(2-) + Coenzyme A + proton | cytosol | 2.3.1.1 | HMPREF1325_RS03040 or HMPREF1325_RS12985 | -
AGPR: N-acetyl-g-glutamyl-phosphate reductase | 2-acetamido-5-oxopentanoate + Nicotinamide adenine dinucleotide phosphate + hydrogenphosphate <-> N-acetyl-L-gamma-glutamyl phosphate(3-) + proton + Nicotinamide adenine dinucleotide phosphate - reduced | cytosol | 1.2.1.38 | HMPREF1325_RS02320 | -
ARGN: Arginase | L-arginine + Water -> Ornithine + Urea | cytosol | 3.5.3.1 | HMPREF1325_RS06710 | -
OCBT: ornithine carbamoyltransferase | Carbamoyl phosphate + Ornithine <-> L-citrulline + proton + hydrogenphosphate | cytosol | 2.1.3.3 | HMPREF1325_RS10620 | -
G5SADs: L-Glutamate 5-Semialdehyde Dehydratase (Spontaneous) | L-Glutamate 5-semialdehyde -> 1-Pyrroline-5-carboxylate + Water + proton | cytosol | - | - | -